AGORA 1.03 Gemella morbillorum M424: Transport, extracellular
Organism: Gemella morbillorum M424
131 reactions and 63 genes.

reaction | equation | compartment | EC | gene rule | PMID
2DMMQ8abc: 2-Demethylmenaquinone 8 uptake via ABC transporter | 2-Demethylmenaquinone 8 [extracellular space] + ATP [cytosol] + H2O [cytosol] → 2-Demethylmenaquinone 8 [cytosol] + ADP [cytosol] + H+ [cytosol] + phosphate [cytosol] | several | - | - | -
34DHPHEt2: L-Dopa transport in via proton symport | L-dopa [extracellular space] + H+ [extracellular space] → L-dopa [cytosol] + H+ [cytosol] | several | - | - | -
3MOPt2r: 3-Methyl-2-oxopentanoate transport via proton symport reversible | 3-methyl-2-oxopentanoate [extracellular space] + H+ [extracellular space] ⇌ 3-methyl-2-oxopentanoate [cytosol] + H+ [cytosol] | several | - | - | -
5HTRPt2: L-Dopa transport in via proton symport | 5-hydroxy-L-tryptophan [extracellular space] + H+ [extracellular space] → 5-hydroxy-L-tryptophan [cytosol] + H+ [cytosol] | several | - | - | -
ACALDt: Acetaldehyde Reversible Transport | acetaldehyde [extracellular space] ⇌ acetaldehyde [cytosol] | several | - | - | -
ACGApts: N-Acetyl-D-glucosamine transport via PEP:Pyr PTS | N-acetyl-D-glucosamine [extracellular space] + Phosphoenolpyruvate [cytosol] → N-acetyl-D-glucosamine 6-phosphate(2-) [cytosol] + pyruvate [cytosol] | several | - | unknown genes and g.2334.peg.618 | -
ACtr: acetate transporter | acetate [extracellular space] ⇌ acetate [cytosol] | several | - | - | -
ADEt2r: adenine transport in via proton symport, reversible | Adenine [extracellular space] + H+ [extracellular space] ⇌ Adenine [cytosol] + H+ [cytosol] | several | - | - | -
ALAASPabc: L-alanyl-L-aspartate transport via ABC system | L-alanyl-L-aspartate [extracellular space] + ATP [cytosol] + H2O [cytosol] → ADP [cytosol] + L-alanyl-L-aspartate [cytosol] + H+ [cytosol] + phosphate [cytosol] | several | - | g.2334.peg.818 or g.2334.peg.931 or g.2334.peg.699 or (g.2334.peg.568 or g.2334.peg.709) | -
ALAGLNabc: L-alanyl-L-glutamine transport via ABC system | L-alanyl-L-glutamine [extracellular space] + ATP [cytosol] + H2O [cytosol] → ADP [cytosol] + L-alanyl-L-glutamine [cytosol] + H+ [cytosol] + phosphate [cytosol] | several | - | g.2334.peg.818 or g.2334.peg.931 or g.2334.peg.699 or (g.2334.peg.709 or g.2334.peg.568) | -
ALAGLUabc: L-alanyl-L-glutamate transport via ABC system | L-alanyl-L-glutamate [extracellular space] + ATP [cytosol] + H2O [cytosol] → ADP [cytosol] + L-alanyl-L-glutamate [cytosol] + H+ [cytosol] + phosphate [cytosol] | several | - | g.2334.peg.818 or g.2334.peg.931 or g.2334.peg.699 or (g.2334.peg.709 or g.2334.peg.568) | -
ALAGLYabc: L-alanylglycine transport via ABC system | L-alanylglycine [extracellular space] + ATP [cytosol] + H2O [cytosol] → ADP [cytosol] + L-alanylglycine [cytosol] + H+ [cytosol] + phosphate [cytosol] | several | - | g.2334.peg.818 or g.2334.peg.931 or g.2334.peg.699 or (g.2334.peg.568 or g.2334.peg.709) | -
ALAHISabc: L-alanyl-L-histidine transport via ABC system | L-alanyl-L-histidine [extracellular space] + ATP [cytosol] + H2O [cytosol] → ADP [cytosol] + L-alanyl-L-histidine [cytosol] + H+ [cytosol] + phosphate [cytosol] | several | - | g.2334.peg.818 or g.2334.peg.931 or g.2334.peg.699 or (g.2334.peg.709 or g.2334.peg.568) | -
ALALEUabc: L-alanyl-L-leucine transport via ABC system | L-alanyl-L-leucine [extracellular space] + ATP [cytosol] + H2O [cytosol] → ADP [cytosol] + L-alanyl-L-leucine [cytosol] + H+ [cytosol] + phosphate [cytosol] | several | - | g.2334.peg.818 or g.2334.peg.931 or g.2334.peg.699 or (g.2334.peg.709 or g.2334.peg.568) | -
ALATHRabc: L-alanyl-L-threonine transport via ABC system | L-alanyl-L-threonine [extracellular space] + ATP [cytosol] + H2O [cytosol] → ADP [cytosol] + L-alanyl-L-threonine [cytosol] + H+ [cytosol] + phosphate [cytosol] | several | - | g.2334.peg.818 or g.2334.peg.931 or g.2334.peg.699 or (g.2334.peg.709 or g.2334.peg.568) | -
ALAt2r: L-Alanine Reversible Transport via Proton Symport | L-alanine [extracellular space] + H+ [extracellular space] ⇌ L-alanine [cytosol] + H+ [cytosol] | several | - | - | -
ARBTpts: arbutin transport via PEP:Pyr PTS | Arbutin [extracellular space] + Phosphoenolpyruvate [cytosol] → Arbutin 6-phosphate [cytosol] + pyruvate [cytosol] | several | - | g.2334.peg.618 and unknown genes | -
ARBabc: L-arabinose transport via ABC system | L-arabinose [extracellular space] + ATP [cytosol] + H2O [cytosol] → ADP [cytosol] + L-arabinose [cytosol] + H+ [cytosol] + phosphate [cytosol] | several | 3.6.3.17 | - | -
ARGt2: L arginine transport in via proton symport | L-argininium(1+) [extracellular space] + H+ [extracellular space] → L-argininium(1+) [cytosol] + H+ [cytosol] | several | - | unknown gene | -
ASNt2r: L-asparagine reversible transport via proton symport | L-asparagine [extracellular space] + H+ [extracellular space] ⇌ L-asparagine [cytosol] + H+ [cytosol] | several | - | - | -
ASPt2r: L-aspartate reversible transport via proton symport | L-aspartate(1-) [extracellular space] + H+ [extracellular space] ⇌ L-aspartate(1-) [cytosol] + H+ [cytosol] | several | - | - | -
CAt4i: Calcium transport via proton antiport, irreversible | calcium(2+) [extracellular space] + H+ [cytosol] → calcium(2+) [cytosol] + H+ [extracellular space] | several | - | unknown gene | -
CD2abc1: cadmium transport out via ABC system | ATP [cytosol] + Cadmium [cytosol] + H2O [cytosol] → ADP [cytosol] + Cadmium [extracellular space] + H+ [cytosol] + phosphate [cytosol] | several | 3.6.3.3, 3.6.3.46 | g.2334.peg.34 or g.2334.peg.554 or g.2334.peg.132 | -
CGLYabc: L-cysteinylglycine transport via ABC system | ATP [cytosol] + L-cysteinylglycine [extracellular space] + H2O [cytosol] → ADP [cytosol] + L-cysteinylglycine [cytosol] + H+ [cytosol] + phosphate [cytosol] | several | - | g.2334.peg.818 or g.2334.peg.931 or g.2334.peg.699 or (g.2334.peg.709 or g.2334.peg.568) | -
CO2t: CO2 Transporter via Diffusion | CO2 [extracellular space] ⇌ CO2 [cytosol] | several | - | unknown gene | -
COBALTt5: cobalt transport in/out via permease (no H+) | Co2+ [cytosol] ⇌ Co2+ [extracellular space] | several | - | g.2334.peg.857 | -
CYSt2r: L-cysteine reversible transport via proton symport | L-cysteine [extracellular space] + H+ [extracellular space] ⇌ L-cysteine [cytosol] + H+ [cytosol] | several | - | - | -
DAPabc: M-diaminopimelic acid ABC transport | meso-2,6-Diaminoheptanedioate [extracellular space] + ATP [cytosol] + H2O [cytosol] → meso-2,6-Diaminoheptanedioate [cytosol] + ADP [cytosol] + H+ [cytosol] + phosphate [cytosol] | several | - | unknown gene | -
DCYTt2r: deoxycytidine transport in via proton symport reversible | Deoxycytidine [extracellular space] + H+ [extracellular space] ⇌ Deoxycytidine [cytosol] + H+ [cytosol] | several | - | - | -
DOPAt2: Dopamine transport out via proton symport | dopaminium(1+) [cytosol] + H+ [cytosol] → dopaminium(1+) [extracellular space] + H+ [extracellular space] | several | - | - | -
D_LACt2: D-Lactate Transport via Proton Symport | H+ [extracellular space] + (R)-lactate [extracellular space] ⇌ H+ [cytosol] + (R)-lactate [cytosol] | several | - | - | -
ETOHt: Ethanol Reversible Transport | ethanol [extracellular space] ⇌ ethanol [cytosol] | several | - | - | -
FE2abc: iron (II) transport via ABC system | ATP [cytosol] + Fe2+ [extracellular space] + H2O [cytosol] → ADP [cytosol] + Fe2+ [cytosol] + H+ [cytosol] + phosphate [cytosol] | several | - | - | -
FE2DH: Fe2 NAD oxidoreductase | 2 Fe2+ + H+ + NAD+ ⇌ 2 Fe3+ + NADH | cytosol | - | g.2334.peg.138 | -
FE3abc: iron (III) transport via ABC system | ATP [cytosol] + Fe3+ [extracellular space] + H2O [cytosol] → ADP [cytosol] + Fe3+ [cytosol] + H+ [cytosol] + phosphate [cytosol] | several | 3.6.3.30 | unknown gene | -
FOLt: Folate transport via proton simport | Folate [extracellular space] + H+ [extracellular space] ⇌ Folate [cytosol] + H+ [cytosol] | several | - | unknown gene | -
FORt2r: formate transport in via proton symport | Formate [extracellular space] + H+ [extracellular space] ⇌ Formate [cytosol] + H+ [cytosol] | several | - | g.2334.peg.310 | -
FRUpts: D-fructose transport via PEP:Pyr PTS | D-Fructose [extracellular space] + Phosphoenolpyruvate [cytosol] → D-Fructose 1-phosphate [cytosol] + pyruvate [cytosol] | several | - | g.2334.peg.509 and g.2334.peg.509 and unknown gene and g.2334.peg.618 and g.2334.peg.509 | -
GALTpts: Galactitol transport via PEP:Pyr PTS | galactitol [extracellular space] + Phosphoenolpyruvate [cytosol] → Galactitol 1-phosphate [cytosol] + pyruvate [cytosol] | several | - | unknown genes and g.2334.peg.618 and unknown genes | -
GAMpts: D-glucosamine transport via PEP:Pyr PTS | D-Glucosamine [extracellular space] + Phosphoenolpyruvate [cytosol] → D-Glucosamine 6-phosphate [cytosol] + pyruvate [cytosol] | several | - | unknown gene and g.2334.peg.618 | -
GCALDt: Glycoaldehydye reversible transport | glycolaldehyde [extracellular space] ⇌ glycolaldehyde [cytosol] | several | - | - | -
GLCpts: D-glucose transport via PEP:Pyr PTS | D-glucose [extracellular space] + Phosphoenolpyruvate [cytosol] → D-Glucose 6-phosphate [cytosol] + pyruvate [cytosol] | several | - | (g.2334.peg.1411 and unknown genes or (g.2334.peg.1411 and unknown gene and g.2334.peg.618 and unknown genes or (g.2334.peg.1354 and g.2334.peg.1354) | -
GLNabc: L-glutamine transport via ABC system | ATP [cytosol] + L-glutamine [extracellular space] + H2O [cytosol] → ADP [cytosol] + L-glutamine [cytosol] + H+ [cytosol] + phosphate [cytosol] | several | 3.6.3.21 | g.2334.peg.190 and unknown genes | -
GLNt2r: L-glutamine reversible transport via proton symport | L-glutamine [extracellular space] + H+ [extracellular space] ⇌ L-glutamine [cytosol] + H+ [cytosol] | several | - | - | -
GLUt2r: L-glutamate transport via proton symport, reversible | L-glutamate(1-) [extracellular space] + H+ [extracellular space] ⇌ L-glutamate(1-) [cytosol] + H+ [cytosol] | several | - | g.2334.peg.141 | -
GLYASNabc: Glycyl-L-asparagine transport via ABC system | ATP [cytosol] + Glycyl-L-asparagine [extracellular space] + H2O [cytosol] → ADP [cytosol] + Glycyl-L-asparagine [cytosol] + H+ [cytosol] + phosphate [cytosol] | several | - | g.2334.peg.818 or g.2334.peg.931 or g.2334.peg.699 or (g.2334.peg.568 or g.2334.peg.709) | -
GLYASPabc: Glycyl-L-aspartate transport via ABC system | ATP [cytosol] + Glycyl-L-aspartate [extracellular space] + H2O [cytosol] → ADP [cytosol] + Glycyl-L-aspartate [cytosol] + H+ [cytosol] + phosphate [cytosol] | several | - | g.2334.peg.818 or g.2334.peg.931 or g.2334.peg.699 or (g.2334.peg.568 or g.2334.peg.709) | -
GLYC3Pt: glycerol-3-phosphate transport in via proton symport | Glycerol 3-phosphate [extracellular space] + H+ [extracellular space] ⇌ Glycerol 3-phosphate [cytosol] + H+ [cytosol] | several | - | g.2334.peg.1547 | -
GLYCYSabc: Gly-Cys ABC transporter | ATP [cytosol] + Gly-Cys [extracellular space] + H2O [cytosol] → ADP [cytosol] + Gly-Cys [cytosol] + H+ [cytosol] + phosphate [cytosol] | several | - | g.2334.peg.818 or g.2334.peg.931 or g.2334.peg.699 or (g.2334.peg.568 or g.2334.peg.709) | -
GLYCt: Glycerol Transport via Channel | Glycerol [cytosol] ⇌ Glycerol [extracellular space] | several | - | - | -
GLYGLNabc: Glycyl-L-glutamine transport via ABC system | ATP [cytosol] + Glycyl-L-glutamine [extracellular space] + H2O [cytosol] → ADP [cytosol] + Glycyl-L-glutamine [cytosol] + H+ [cytosol] + phosphate [cytosol] | several | - | g.2334.peg.818 or g.2334.peg.931 or g.2334.peg.699 or (g.2334.peg.568 or g.2334.peg.709) | -
GLYGLUabc: Glycyl-L-glutamate transport via ABC system | ATP [cytosol] + Glycyl-L-glutamate [extracellular space] + H2O [cytosol] → ADP [cytosol] + Glycyl-L-glutamate [cytosol] + H+ [cytosol] + phosphate [cytosol] | several | - | g.2334.peg.818 or g.2334.peg.931 or g.2334.peg.699 or (g.2334.peg.709 or g.2334.peg.568) | -
GLYLEUPEPT1tc: Transport of Glycylleucine by the Apical Pept1 Amino Acid Transporters | Glycylleucine [extracellular space] + H+ [extracellular space] → Glycylleucine [cytosol] + H+ [cytosol] | several | - | g.2334.peg.818 or g.2334.peg.931 or g.2334.peg.699 or (g.2334.peg.709 or g.2334.peg.568) | -
GLYMETabc: Glycyl-L-methionine transport via ABC system | ATP [cytosol] + Glycyl-L-methionine [extracellular space] + H2O [cytosol] → ADP [cytosol] + Glycyl-L-methionine [cytosol] + H+ [cytosol] + phosphate [cytosol] | several | - | g.2334.peg.818 or g.2334.peg.931 or g.2334.peg.699 or (g.2334.peg.709 or g.2334.peg.568) | -
GLYPHEabc: Glycyl-L-phenylalanine transport via ABC system | ATP [cytosol] + Glycylphenylalanine [extracellular space] + H2O [cytosol] → ADP [cytosol] + Glycylphenylalanine [cytosol] + H+ [cytosol] + phosphate [cytosol] | several | - | g.2334.peg.818 or g.2334.peg.931 or g.2334.peg.699 or (g.2334.peg.568 or g.2334.peg.709) | -
GLYPROabc: Glycyl-L-proline transport via ABC system | ATP [cytosol] + Glycylproline [extracellular space] + H2O [cytosol] → ADP [cytosol] + Glycylproline [cytosol] + H+ [cytosol] + phosphate [cytosol] | several | - | g.2334.peg.818 or g.2334.peg.931 or g.2334.peg.699 or (g.2334.peg.568 or g.2334.peg.709) | -
GLYTYRabc: Glycyl-L-tyrosine transport via ABC system | ATP [cytosol] + Glycyl-L-tyrosine [extracellular space] + H2O [cytosol] → ADP [cytosol] + Glycyl-L-tyrosine [cytosol] + H+ [cytosol] + phosphate [cytosol] | several | - | g.2334.peg.818 or g.2334.peg.931 or g.2334.peg.699 or (g.2334.peg.709 or g.2334.peg.568) | -
GLYt2r: Glycine Reversible Transport via Proton Symport | Glycine [extracellular space] + H+ [extracellular space] ⇌ Glycine [cytosol] + H+ [cytosol] | several | - | - | -
GUAt2: guanine transport in via proton symport | Guanine [extracellular space] + H+ [extracellular space] → Guanine [cytosol] + H+ [cytosol] | several | - | - | -
H2Ot: H2O Transport via Diffusion | H2O [extracellular space] ⇌ H2O [cytosol] | several | - | unknown gene | -
HEMEti: Heme transport via ABC system | ATP [cytosol] + H2O [cytosol] + Protoheme [extracellular space] → ADP [cytosol] + H+ [cytosol] + Protoheme [cytosol] + phosphate [cytosol] | several | 3.6.3.41 | unknown gene | -
HG2abc: Mercury (Hg+2) ABC transporter | ATP [cytosol] + H2O [cytosol] + Hg2+ [cytosol] → ADP [cytosol] + H+ [cytosol] + Hg2+ [extracellular space] + phosphate [cytosol] | several | - | g.2334.peg.34 or g.2334.peg.554 or g.2334.peg.132 | -
HISTAt2: Histamine transport out via proton symport | H+ [cytosol] + histamium [cytosol] → H+ [extracellular space] + histamium [extracellular space] | several | - | - | -
HISt2r: L-histidine reversible transport via proton symport | H+ [extracellular space] + L-histidine [extracellular space] ⇌ H+ [cytosol] + L-histidine [cytosol] | several | - | - | -
HYXNt: Hypoxanthine Transport | Hypoxanthine [extracellular space] ⇌ Hypoxanthine [cytosol] | several | - | g.2334.peg.903 | -
ILEt2r: L-isoleucine reversible transport via proton symport | H+ [extracellular space] + L-isoleucine [extracellular space] ⇌ H+ [cytosol] + L-isoleucine [cytosol] | several | - | g.2334.peg.10 or g.2334.peg.1541 or g.2334.peg.968 | -
LEUt2r: L-leucine reversible transport via proton symport | H+ [extracellular space] + L-leucine [extracellular space] ⇌ H+ [cytosol] + L-leucine [cytosol] | several | - | g.2334.peg.968 or g.2334.peg.1541 or g.2334.peg.10 | -
LYSt2r: L-lysine reversible transport via proton symport | H+ [extracellular space] + L-lysinium(1+) [extracellular space] ⇌ H+ [cytosol] + L-lysinium(1+) [cytosol] | several | - | g.2334.peg.1269 | -
L_LACt2r: L-Lactate Reversible Transport via Proton Symport | H+ [extracellular space] + (S)-lactate [extracellular space] ⇌ H+ [cytosol] + (S)-lactate [cytosol] | several | - | g.2334.peg.491 or g.2334.peg.1169 | -
MALTHXabc: maltohexaose transport via ABC system | ATP [cytosol] + H2O [cytosol] + Maltohexaose [extracellular space] → ADP [cytosol] + H+ [cytosol] + Maltohexaose [cytosol] + phosphate [cytosol] | several | - | g.2334.peg.640 | -
MALTTRabc: Maltotriose transport via ABC system | ATP [cytosol] + H2O [cytosol] + maltotriose [extracellular space] → ADP [cytosol] + H+ [cytosol] + maltotriose [cytosol] + phosphate [cytosol] | several | 3.6.3 | unknown gene and g.2334.peg.640 and unknown genes | -
MALTabc: maltose transport via ABC system | ATP [cytosol] + H2O [cytosol] + Maltose [extracellular space] → ADP [cytosol] + H+ [cytosol] + Maltose [cytosol] + phosphate [cytosol] | several | 3.6.3.19 | g.2334.peg.640 | -
MALTpts: maltose transport via PEP:Pyr PTS | Maltose [extracellular space] + Phosphoenolpyruvate [cytosol] → Maltose 6-phosphate [cytosol] + pyruvate [cytosol] | several | - | g.2334.peg.618 and g.2334.peg.1354 and unknown gene and g.2334.peg.1354 | -
MANpts: D-mannose transport via PEP:Pyr PTS | D-Mannose [extracellular space] + Phosphoenolpyruvate [cytosol] → D-Mannose 6-phosphate [cytosol] + pyruvate [cytosol] | several | - | g.2334.peg.1239 or (g.2334.peg.1127 and g.2334.peg.1521 and unknown gene and g.2334.peg.1127 and g.2334.peg.618) | -
MELIBabc: melibiose transport via ABC system (import) | ATP [cytosol] + H2O [cytosol] + Melibiose [extracellular space] → ADP [cytosol] + H+ [cytosol] + Melibiose [cytosol] + phosphate [cytosol] | several | - | - | -
METALAabc: L-methionyl-L-alanine transport via ABC system | ATP [cytosol] + H2O [cytosol] + L-methionyl-L-alanine [extracellular space] → ADP [cytosol] + H+ [cytosol] + L-methionyl-L-alanine [cytosol] + phosphate [cytosol] | several | - | g.2334.peg.818 or g.2334.peg.931 or g.2334.peg.699 or (g.2334.peg.709 or g.2334.peg.568) | -
METDabc: D-methionine transport via ABC system | ATP [cytosol] + H2O [cytosol] + D-Methionine [extracellular space] → ADP [cytosol] + H+ [cytosol] + D-Methionine [cytosol] + phosphate [cytosol] | several | - | (g.2334.peg.1058 or g.2334.peg.1539 or g.2334.peg.1431) and (g.2334.peg.1309 or g.2334.peg.1007 or g.2334.peg.1277) and unknown gene | -
METSOX1abc: L-methionine S-oxide transport via ABC system | ATP [cytosol] + H2O [cytosol] + L-Methionine Sulfoxide [extracellular space] → ADP [cytosol] + H+ [cytosol] + L-Methionine Sulfoxide [cytosol] + phosphate [cytosol] | several | - | unknown gene and (g.2334.peg.1431 or g.2334.peg.1539 or g.2334.peg.1058) and (g.2334.peg.1309 or g.2334.peg.1277 or g.2334.peg.1007) | -
METSOXR1r: L-methionine-S-oxide reductase, reversible | L-Methionine Sulfoxide + Reduced thioredoxin ⇌ H2O + L-methionine + Oxidized thioredoxin | cytosol | - | g.2334.peg.18 | -
METSOX2abc: L-methionine R-oxide transport via ABC system | ATP [cytosol] + H2O [cytosol] + L-methionine-R-sulfoxide [extracellular space] → ADP [cytosol] + H+ [cytosol] + L-methionine-R-sulfoxide [cytosol] + phosphate [cytosol] | several | - | unknown gene and (g.2334.peg.1431 or g.2334.peg.1539 or g.2334.peg.1058) and (g.2334.peg.1007 or g.2334.peg.1277 or g.2334.peg.1309) | -
METabc: L-methionine transport via ABC system | ATP [cytosol] + H2O [cytosol] + L-methionine [extracellular space] → ADP [cytosol] + H+ [cytosol] + L-methionine [cytosol] + phosphate [cytosol] | several | - | (g.2334.peg.1431 or g.2334.peg.1539 or g.2334.peg.1058) and (g.2334.peg.1309 or g.2334.peg.1277 or g.2334.peg.1007) and unknown gene | -
MK8t: Menaquinone Secretion/ Uptake (Menaquinone 8) | Menaquinone 8 [cytosol] ⇌ Menaquinone 8 [extracellular space] | several | - | - | -
MNLpts: mannitol transport via PEP:Pyr PTS | D-Mannitol [extracellular space] + Phosphoenolpyruvate [cytosol] → D-Mannitol 1-phosphate [cytosol] + pyruvate [cytosol] | several | - | g.2334.peg.1189 and g.2334.peg.1030 and unknown gene and g.2334.peg.1189 and g.2334.peg.618 | -
MNabc: manganese transport via ABC system | ATP [cytosol] + H2O [cytosol] + Mn2+ [extracellular space] → ADP [cytosol] + H+ [cytosol] + Mn2+ [cytosol] + phosphate [cytosol] | several | 3.6.3.35 | g.2334.peg.1271 and g.2334.peg.1229 and g.2334.peg.1109 and unknown gene | -
NACt2r: Nicotinic acid transport by proton symport reversible | H+ [cytosol] + Nicotinate [cytosol] ⇌ H+ [extracellular space] + Nicotinate [extracellular space] | several | - | - | -
NAt3_1: Sodium Proton Antiporter (H:Na Is 1:1) | H+ [extracellular space] + Sodium [cytosol] ⇌ H+ [cytosol] + Sodium [extracellular space] | several | - | g.2334.peg.1424 or g.2334.peg.1430 or g.2334.peg.1391 or (unknown gene and g.2334.peg.1391) | -
NH4tb: Transport of Ammonium ion | Ammonium [extracellular space] ⇌ Ammonium [cytosol] | several | - | - | -
O2t: O2 Transport (Diffusion) | O2 [extracellular space] ⇌ O2 [cytosol] | several | - | unknown gene | -
OCDCAt2: Octadecanoate transport via proton symport | H+ [extracellular space] + octadecanoate (n-C18:0) [extracellular space] → H+ [cytosol] + octadecanoate (n-C18:0) [cytosol] | several | - | unknown gene | -
PBt: Lead (Pb+2) ABC transporter | ATP [cytosol] + H2O [cytosol] + Lead [cytosol] → ADP [cytosol] + H+ [cytosol] + Lead [extracellular space] + phosphate [cytosol] | several | - | g.2334.peg.554 or g.2334.peg.132 or g.2334.peg.34 | -
PHEt2r: L-phenylalanine reversible transport via proton symport | H+ [extracellular space] + L-phenylalanine [extracellular space] ⇌ H+ [cytosol] + L-phenylalanine [cytosol] | several | - | - | -
PIabc: phosphate transport via ABC system | ATP [cytosol] + H2O [cytosol] + phosphate [extracellular space] → ADP [cytosol] + H+ [cytosol] + 2 phosphate [cytosol] | several | 3.6.3.27 | - | -
PIt7ir | 3 Sodium [extracellular space] + phosphate [extracellular space] → 3 Sodium [cytosol] + phosphate [cytosol] | several | - | g.2334.peg.1266 | -
PNTOt4: Pantothenate sodium symporter | Sodium [extracellular space] + (R)-Pantothenate [extracellular space] → Sodium [cytosol] + (R)-Pantothenate [cytosol] | several | - | g.2334.peg.1005 | -
PPAt2: propionate transporter, irreversible | propionate [cytosol] → propionate [extracellular space] | several | - | - | -
PPPNt2r: 3-phenylpropionate transport via proton symport, reversible | H+ [extracellular space] + Phenylpropanoate [extracellular space] ⇌ H+ [cytosol] + Phenylpropanoate [cytosol] | several | - | g.2334.peg.76 | -
PROt2r: L-Proline Reversible Transport via Proton Symport | H+ [extracellular space] + L-proline [extracellular space] ⇌ H+ [cytosol] + L-proline [cytosol] | several | - | - | -
PTRCt2: putrescine transport in via proton symport | H+ [extracellular space] + Putrescine [extracellular space] → H+ [cytosol] + Putrescine [cytosol] | several | - | unknown gene | -
PYDAMabc: Pyridoxamine transport via ECF transporter | ATP [cytosol] + H2O [cytosol] + Pyridoxamine [extracellular space] → ADP [cytosol] + H+ [cytosol] + phosphate [cytosol] + Pyridoxamine [cytosol] | several | - | - | -
PYDXNabc: Pyridoxine transport via ECF transporter | ATP [cytosol] + H2O [cytosol] + Pyridoxine [extracellular space] → ADP [cytosol] + H+ [cytosol] + phosphate [cytosol] + Pyridoxine [cytosol] | several | - | - | -
PYDXabc: Pyridoxal transport via ECF transporter | ATP [cytosol] + H2O [cytosol] + Pyridoxal [extracellular space] → ADP [cytosol] + H+ [cytosol] + phosphate [cytosol] + Pyridoxal [cytosol] | several | - | - | -
Q8abc: Ubiquinone-8 uptake via ABC transporter | ATP [cytosol] + H2O [cytosol] + Ubiquinone-8 [extracellular space] → ADP [cytosol] + H+ [cytosol] + phosphate [cytosol] + Ubiquinone-8 [cytosol] | several | - | - | -
RAFFabc: raffinose transport via ABC system (import) | ATP [cytosol] + H2O [cytosol] + Raffinose [extracellular space] → ADP [cytosol] + H+ [cytosol] + phosphate [cytosol] + Raffinose [cytosol] | several | - | - | -
RIBFLVt2r: riboflavin transport in via proton symport reversible | H+ [extracellular space] + Riboflavin [extracellular space] ⇌ H+ [cytosol] + Riboflavin [cytosol] | several | - | g.2334.peg.61 | -
RIBabc: D-ribose transport via ABC system | ATP [cytosol] + H2O [cytosol] + D-ribose [extracellular space] → ADP [cytosol] + H+ [cytosol] + phosphate [cytosol] + D-ribose [cytosol] | several | 3.6.3.17 | - | -
SALCpts: salicin transport via PEP:Pyr PTS | Phosphoenolpyruvate [cytosol] + Salicin [extracellular space] → pyruvate [cytosol] + Salicin 6-phosphate [cytosol] | several | - | g.2334.peg.618 and unknown genes | -
SBTpts: D sorbitol transport via PEPPyr PTS | Phosphoenolpyruvate [cytosol] + D-glucitol [extracellular space] → pyruvate [cytosol] + D-Sorbitol 6-phosphate [cytosol] | several | - | g.2334.peg.618 and g.2334.peg.932 and unknown gene and g.2334.peg.598 and g.2334.peg.860 | -
SERt2r: L-serine reversible transport via proton symport | H+ [extracellular space] + L-serine [extracellular space] ⇌ H+ [cytosol] + L-serine [cytosol] | several | - | - | -
SHEMEabc: Siroheme transport via ABC system | ATP [cytosol] + H2O [cytosol] + Siroheme [extracellular space] → ADP [cytosol] + H+ [cytosol] + phosphate [cytosol] + Siroheme [cytosol] | several | - | - | -
SO4t2: sulfate transport in via proton symport | H+ [extracellular space] + sulfate [extracellular space] ⇌ H+ [cytosol] + sulfate [cytosol] | several | - | g.2334.peg.1091 | -
SPMDabc: spermidine transport via ABC system | ATP [cytosol] + H2O [cytosol] + Spermidine [extracellular space] → ADP [cytosol] + H+ [cytosol] + phosphate [cytosol] + Spermidine [cytosol] | several | 3.6.3.31 | unknown gene | -
SRTNt2: Dopamine transport out via proton symport | H+ [cytosol] + serotonin(1+) [cytosol] → H+ [extracellular space] + serotonin(1+) [extracellular space] | several | - | - | -
SUCpts: sucrose transport via PEP:Pyr PTS | Phosphoenolpyruvate [cytosol] + Sucrose [extracellular space] → pyruvate [cytosol] + Sucrose 6-phosphate [cytosol] | several | - | g.2334.peg.1554 and unknown gene and g.2334.peg.1554 and g.2334.peg.618 | -
THMt3: Thiamine Transport in via Proton Antiport | H+ [cytosol] + Thiamin [extracellular space] ⇌ H+ [extracellular space] + Thiamin [cytosol] | several | - | unknown gene | -
THRt2r: L-threonine reversible transport via proton symport | H+ [extracellular space] + L-threonine [extracellular space] ⇌ H+ [cytosol] + L-threonine [cytosol] | several | - | - | -
TREpts: trehalose transport via PEP:Pyr PTS | Phosphoenolpyruvate [cytosol] + Trehalose [extracellular space] → pyruvate [cytosol] + alpha,alpha-Trehalose 6-phosphate [cytosol] | several | 2.7.1.69 | unknown genes and g.2334.peg.618 | -
TRPt2r: L-tryptophan reversible transport via proton symport | H+ [extracellular space] + L-tryptophan [extracellular space] ⇌ H+ [cytosol] + L-tryptophan [cytosol] | several | - | unknown gene | -
TRYPTAt2: Tryptamine transport out via proton symport | H+ [cytosol] + tryptaminium [cytosol] → H+ [extracellular space] + tryptaminium [extracellular space] | several | - | - | -
TYMt2r: Tyramine transport in via proton symport reversible | H+ [extracellular space] + tyraminium [extracellular space] ⇌ H+ [cytosol] + tyraminium [cytosol] | several | - | - | -
TYRt2r: L-tyrosine reversible transport via proton symport | H+ [extracellular space] + L-tyrosine [extracellular space] ⇌ H+ [cytosol] + L-tyrosine [cytosol] | several | - | - | -
URAt2r: uracil transport in via proton symport reversible | H+ [extracellular space] + uracil [extracellular space] ⇌ H+ [cytosol] + uracil [cytosol] | several | - | g.2334.peg.1536 | -
VALt2r: L-valine reversible transport via proton symport | H+ [extracellular space] + L-valine [extracellular space] ⇌ H+ [cytosol] + L-valine [cytosol] | several | - | g.2334.peg.1541 or g.2334.peg.968 or g.2334.peg.10 | -
ZNabc: zinc transport via ABC system | ATP [cytosol] + H2O [cytosol] + Zinc [extracellular space] → ADP [cytosol] + H+ [cytosol] + phosphate [cytosol] + Zinc [cytosol] | several | 3.6.3.5 | g.2334.peg.726 and g.2334.peg.418 and g.2334.peg.198 | -
r1144: Major Facilitator (Mfs) Tcdb:2.A.18.6.3 | L-glutamate(1-) [extracellular space] + Sodium [extracellular space] → L-glutamate(1-) [cytosol] + Sodium [cytosol] | several | - | g.2334.peg.141 or g.2334.peg.1507 | -
r2137: Major Facilitator(MFS) TCDB:2.A.1.14.6 | Chloride [extracellular space] ⇌ Chloride [cytosol] | several | - | g.2334.peg.1299 | -
Cuabc: Copper transport via ABC system | ATP [cytosol] + Cu2+ [extracellular space] + H2O [cytosol] → ADP [cytosol] + Cu2+ [cytosol] + H+ [cytosol] + phosphate [cytosol] | several | 3.6.3.4 | g.2334.peg.165 or g.2334.peg.132 or g.2334.peg.554 or g.2334.peg.34 | -
Cut1: Copper export via ATPase | ATP [cytosol] + Cu2+ [cytosol] + H2O [cytosol] → ADP [cytosol] + Cu2+ [extracellular space] + H+ [cytosol] + phosphate [cytosol] | several | 3.6.3, 3.6.3.4 | g.2334.peg.34 or g.2334.peg.165 or g.2334.peg.132 or g.2334.peg.554 | -
Kt1r: potassium transport via uniport reversible (facilitated diffusion) | potassium [extracellular space] ⇌ potassium [cytosol] | several | - | g.2334.peg.439 | -
Kt3: potassium proton antiporter irreversible | H+ [extracellular space] + potassium [cytosol] → H+ [cytosol] + potassium [extracellular space] | several | - | g.2334.peg.393 or g.2334.peg.588 | -
MG2abc: magnesium transport via ABC system | ATP [cytosol] + H2O [cytosol] + magnesium [extracellular space] → ADP [cytosol] + H+ [cytosol] + magnesium [cytosol] + phosphate [cytosol] | several | 3.6.3.2 | unknown gene | -
MGt5: magnesium transport in/out via permease (no H+) | magnesium [cytosol] ⇌ magnesium [extracellular space] | several | - | g.2334.peg.857 | -

Genes: g.2334.peg.618, g.2334.peg.818, g.2334.peg.931, g.2334.peg.699, g.2334.peg.568, g.2334.peg.709, g.2334.peg.34, g.2334.peg.554, g.2334.peg.132, g.2334.peg.857, g.2334.peg.165, g.2334.peg.138, g.2334.peg.310, g.2334.peg.509, g.2334.peg.1411, g.2334.peg.1354, g.2334.peg.190, g.2334.peg.141, g.2334.peg.1547, g.2334.peg.903, g.2334.peg.10, g.2334.peg.1541, g.2334.peg.968, g.2334.peg.439, g.2334.peg.393, g.2334.peg.588, g.2334.peg.1269, g.2334.peg.491, g.2334.peg.1169, g.2334.peg.640, g.2334.peg.1239, g.2334.peg.1127, g.2334.peg.1521, g.2334.peg.1058, g.2334.peg.1539, g.2334.peg.1431, g.2334.peg.1309, g.2334.peg.1007, g.2334.peg.1277, g.2334.peg.18, g.2334.peg.1189, g.2334.peg.1030, g.2334.peg.1271, g.2334.peg.1229, g.2334.peg.1109, g.2334.peg.1424, g.2334.peg.1430, g.2334.peg.1391, g.2334.peg.1266, g.2334.peg.1005, g.2334.peg.76, g.2334.peg.61, g.2334.peg.932, g.2334.peg.598, g.2334.peg.860, g.2334.peg.1091, g.2334.peg.1554, g.2334.peg.1536, g.2334.peg.726, g.2334.peg.418, g.2334.peg.198, g.2334.peg.1507, g.2334.peg.1299